1506471.0 (lanl/friendlyNets): genome-scale metabolic model of Dakarella massiliensis
File 1506471.0.xml in the GitHub repository lanl/friendlyNets.

The model has 959 reactions, 970 metabolites and 589 genes. Metabolites by compartment: cytosol 888, extracellular space 82.
The model file names no subsystems; reactions are grouped by the subsystem or pathway that their identifiers have in BiGG, VMH, KEGG or MetaCyc, so a group may be only a fragment of its pathway.

Subsystems (reactions, genes):
- Reactions with no subsystem: 238, 194
- Transport: 99, 81
- Exchange and demand reactions: 85, 0
- Purine metabolism: 48, 35
- Pyrimidine metabolism: 36, 28
- Fatty acid biosynthesis: 32, 18
- Arginine and proline metabolism: 20, 17
- Porphyrin and chlorophyll metabolism: 19, 9
- Phenylalanine, tyrosine and tryptophan biosynthesis: 19, 17
- Lipopolysaccharide biosynthesis: 19, 20
- Glycine, serine and threonine metabolism: 18, 15
- Alanine, aspartate and glutamate metabolism: 15, 26
- Lysine biosynthesis: 14, 13
- Terpenoid backbone biosynthesis: 13, 7
- Folate biosynthesis: 11, 8
- Glycolysis / Gluconeogenesis: 11, 16
- Histidine metabolism: 11, 13
- Valine, leucine and isoleucine biosynthesis: 11, 10
- Cysteine and methionine metabolism: 10, 11
- Nicotinate and nicotinamide metabolism: 10, 10
- Riboflavin metabolism: 10, 5
- Pantothenate and CoA biosynthesis: 9, 6
- Thiamine metabolism: 9, 5
- Ubiquinone and other terpenoid-quinone biosynthesis: 9, 7
- biotin biosynthesis I: 9, 9
- Peptidoglycan biosynthesis: 7, 5
- Vitamin B6 metabolism: 7, 4
- Citrate cycle (TCA cycle): 7, 8
- One carbon pool by folate: 7, 5
- superpathway of chorismate metabolism: 6, 4
- Fatty acid elongation: 6, 1
- Amino sugar and nucleotide sugar metabolism: 6, 5
- molybdenum cofactor biosynthesis: 6, 6
- Streptomycin biosynthesis: 5, 6
- Pentose and glucuronate interconversions: 5, 7
- Glyoxylate and dicarboxylate metabolism: 5, 7
- Valine, leucine and isoleucine degradation: 5, 2
- Pentose phosphate pathway: 5, 6
- Sulfur metabolism: 5, 3
- Biotin metabolism: 5, 1
- Methane metabolism: 3, 2
- Carbon fixation in photosynthetic organisms: 3, 2
- Pyruvate metabolism: 3, 4
- Nitrogen metabolism: 3, 2
- Fructose and mannose metabolism: 3, 2
- D-Glutamine and D-glutamate metabolism: 3, 3
- Glutathione metabolism: 3, 7
- ubiquinol-8 biosynthesis (eukaryotic): 3, 0
- glycine biosynthesis II: 3, 0
- Lipid A-core biosynthesis (E. coli K-12): 2, 1
- Inositol phosphate metabolism: 2, 1
- Fatty Acid Degradation: 2, 1
- Butanoate metabolism: 2, 10
- ATP biosynthesis: 2, 8
- D-Alanine metabolism: 2, 3
- long-chain fatty acid activation: 2, 4
- Propanoate metabolism: 2, 10
- Glycerolipid metabolism: 2, 2
- bis(guanylyl molybdenum cofactor) biosynthesis: 2, 1
- superpathway of fatty acid biosynthesis II (plant): 2, 0
- L-methionine biosynthesis I: 2, 0
- sulfide oxidation III (persulfide dioxygenase): 2, 0
- superpathway of (Kdo)2-lipid A biosynthesis: 1, 1
- (aminomethyl)phosphonate degradation: 1, 1
- Cyanoamino acid metabolism: 1, 1
- L-lysine biosynthesis I: 1, 1
- Galactose metabolism: 1, 1
- Aminoacyl-tRNA biosynthesis: 1, 1
- rubber biosynthesis: 1, 1
- Tyrosine metabolism: 1, 1
- ophiobolin F biosynthesis: 1, 1
- aerobic respiration I (cytochrome c): 1, 12
- Benzoate degradation: 1, 3
- L-methionine salvage from L-homocysteine: 1, 1
- Carbon fixation pathways in prokaryotes: 1, 10
- beta-Alanine metabolism: 1, 2
- superpathway of histidine, purine, and pyrimidine biosynthesis: 1, 1
- 9-decynoate biosynthesis: 1, 3
- Phenylalanine metabolism: 1, 5
- thiamine diphosphate biosynthesis I (E. coli): 1, 1
- thiazole biosynthesis II (aerobic bacteria): 1, 1
- guanylyl molybdenum cofactor biosynthesis: 1, 1
- S-methyl-5'-thioadenosine degradation III: 1, 1
- arsenic detoxification (yeast): 1, 1
- methylerythritol phosphate pathway I: 1, 1
- lipoate biosynthesis and incorporation III (Bacillus): 1, 1
- Lysine degradation: 1, 0
- Tryptophan metabolism: 1, 0
- L-lysine degradation VII: 1, 0
- Glycerophospholipid metabolism: 1, 0
- pyridoxal 5'-phosphate biosynthesis II: 1, 0
- fatty acid elongation -- saturated: 1, 0
- mixed acid fermentation: 1, 0
- dissimilatory sulfate reduction II (to thiosulfate): 1, 0
- L-cysteine degradation II: 1, 0
- sulfur oxidation II (Fe+3-dependent): 1, 0

Biomass reaction biomass: 0.00280616 Siroheme + 0.00280616 Spermidine + 0.0311453 phosphatidylethanolamine dioctadecanoyl + 0.00280616 Mn2+ + 0.00280616 Co2+ + 0.0250106 core oligosaccharide lipid A + 0.00280616 5-Methyltetrahydrofolate + 0.00280616 Ca2+ + 0.0311453 Stearoylcardiolipin (B. subtilis) + 0.00280616 Calomide + 0.00280616 Tetrahydrofolate + 0.00280616 Ubiquinone-8 + 0.00280616 Heme + 0.00280616 Fe2+ + 0.0250106 Peptidoglycan polymer (n subunits) + 0.00280616 Menaquinone 8 + 0.00280616 Riboflavin + 0.00280616 NAD + 40.1102 ATP + 0.219088 L-Glutamate + 0.0908319 UTP + 0.00280616 FMN + 0.00280616 CoA + 0.0311453 Phosphatidylglycerol dioctadecanoyl + 0.00280616 Sulfate + 0.427934 L-Alanine + DNA replication + 0.00280616 Zn2+ + 0.211073 L-Threonine + 0.00280616 10-Formyltetrahydrofolate + 0.00280616 Pyridoxal phosphate + 0.00280616 BIOT + 0.00280616 ACP + 0.246697 L-Arginine + 0.00280616 S-Adenosyl-L-methionine + 0.0157642 TTP + Protein biosynthesis + 0.135407 GTP + 0.375389 L-Leucine + 0.00280616 GSH + 0.00280616 Cu2+ + 0.200831 L-Aspartate + 0.184355 L-Proline + 0.0841036 CTP + 0.00280616 2-Demethylmenaquinone 8 + 0.241799 L-Isoleucine + 0.219088 L-Glutamine + 0.00280616 NADP + 0.50987 Glycine + 0.154519 L-Phenylalanine + RNA transcription + 0.00280616 Putrescine + 0.0162769 dCTP + 0.200831 L-Asparagine + 0.127801 L-Methionine + 0.00280616 UDP-N-acetylglucosamine + 0.0157642 dATP + 0.00280616 Cl- + 0.352233 L-Valine + 0.0250106 Bactoprenyl diphosphate + 0.120677 L-Tyrosine + 0.0472019 L-Tryptophan + 0.0162769 dGTP + 0.00280616 fe3 + 0.0761465 L-Cysteine + 0.00280616 TPP + 0.0792636 L-Histidine + 35.5403 H2O + 0.00280616 FAD + 0.179456 L-Serine + 0.00280616 K+ + 0.285438 L-Lysine + 0.00280616 Mg => 0.00280616 apo-ACP + Biomass + 0.00280616 Dimethylbenzimidazole + 0.00280616 Cobinamide + 40 ADP + 40 H+ + 0.4846 PPi + 39.9972 Phosphate + 0.0250106 Peptidoglycan polymer (n-1 subunits)